Pathway: Starch and sucrose metabolism - Hydrogenophaga sp. SL48
KEGG pathway hyx00500
Organism: Hydrogenophaga sp. SL48 (Prokaryotes > Bacteria > Betaproteobacteria > Hydrogenophaga)
The steps and any description are KEGG's general ones. This genome's genes are matched to them by orthology.
Only part of this genome's gene assignments is listed here.
Class: Metabolism > Carbohydrate metabolism

Reactions:
Starch => D-Glucose 1-phosphate. Starch + Orthophosphate <=> Amylose + D-Glucose 1-phosphate (R02111, EC 2.4.1.1). Catalysed by 4-alpha-glucanotransferase: malQ (IM738_25330).
Maltose => D-Glucose + Amylose. Amylose + n D-Glucose <=> n Maltose (R05196, EC 2.4.1.25). Catalysed by 4-alpha-glucanotransferase: malQ.
